Transport in Bacillus subtilis subsp. subtilis str. 168 (part 2 of 2)
Subsystem of Bacillus subtilis subsp. subtilis str. 168 SEED model (ModelSEED/ProjectNotebooks), a genome-scale metabolic model of Bacillus subtilis subsp. subtilis str. 168. It holds 245 reactions and 247 genes.
The model file names no subsystems; reactions are grouped by the subsystem or pathway that their identifiers have in BiGG, VMH, KEGG or MetaCyc, so a group may be only a fragment of its pathway.

reaction | equation | compartment | EC | gene rule | PMID
rxn05586: mercury transport | Hg2+ [extracellular] <=> Hg2+ [cytosol] | several | - | peg.3357 | -
rxn05299: HISt2 | H+ [extracellular] + L-Histidine [extracellular] => H+ [cytosol] + L-Histidine [cytosol] | several | - | (peg.3944) or (peg.241) | -
rxn05678: hydroquinone transport in/out via proton symport | H+ [extracellular] + Quinol [extracellular] <=> H+ [cytosol] + Quinol [cytosol] | several | - | unknown gene | -
rxn05201: Hypoxanthine ion-coupled transport | H+ [extracellular] + HYXN [extracellular] => H+ [cytosol] + HYXN [cytosol] | several | - | (peg.637) or (peg.3002) | -
rxn05590: isocitrate transport in/out via proton symport | H+ [extracellular] + Isocitrate [extracellular] <=> H+ [cytosol] + Isocitrate [cytosol] | several | - | peg.761 | -
rxn05244: Branched chain amino acid:H+ symporter (Isoleucine) | H+ [extracellular] + L-Isoleucine [extracellular] => H+ [cytosol] + L-Isoleucine [cytosol] | several | - | (peg.2671) or (peg.2672 and peg.2673) or (peg.2963) | -
rxn05316: INSt2r | H+ [extracellular] + Inosine [extracellular] <=> H+ [cytosol] + Inosine [cytosol] | several | - | peg.3876 | -
rxn05593: inositol transport in via proton symport | H+ [extracellular] + L-Inositol [extracellular] => H+ [cytosol] + L-Inositol [cytosol] | several | - | (peg.3976) or (peg.623) | -
rxn05594: Isethionate transport via ABC system | H2O [cytosol] + ATP [cytosol] + Isethionate [extracellular] => ADP [cytosol] + Phosphate [cytosol] + H+ [cytosol] + Isethionate [cytosol] | several | - | (peg.884) or (peg.883) or (peg.882) | -
rxn05595: potassium irreversible transport via proton symporter | H+ [extracellular] + K+ [extracellular] => H+ [cytosol] + K+ [cytosol] | several | 2.A.37.-.- | (peg.1352) or (peg.1453) or (peg.2666) or (peg.3112) or (peg.3113) | -
rxn05596: potassium transport out via proton antiport | H+ [extracellular] + K+ [cytosol] => H+ [cytosol] + K+ [extracellular] | several | 2.A.37.-.- | (peg.3163) or (peg.3169) or (BG12345) or (peg.3168) or (peg.3165) or (peg.3164) | -
rxn05206: Potassium uptake | K+ [extracellular] <=> K+ [cytosol] | several | 1.A.1.-.- | BG12369 | -
rxn05597: lanthionine transport via ABC system | H2O [cytosol] + ATP [cytosol] + Lanthionine [extracellular] => ADP [cytosol] + Phosphate [cytosol] + H+ [cytosol] + Lanthionine [cytosol] | several | - | unknown gene | -
rxn05598: Lactose transport out via ABC system | H2O [cytosol] + ATP [cytosol] + LACT [extracellular] => ADP [cytosol] + Phosphate [cytosol] + H+ [cytosol] + LACT [cytosol] | several | 3.6.3.18 | (peg.697) or (peg.699) or (peg.698) | -
rxn05599: cysteate transport via ABC system | H2O [cytosol] + ATP [cytosol] + L-Cysteate [extracellular] => ADP [cytosol] + Phosphate [cytosol] + H+ [cytosol] + L-Cysteate [cytosol] | several | - | (peg.884) or (peg.883) or (peg.882) | -
rxn05243: Branched chain amino acid:H+ symporter (Leucine) | H+ [extracellular] + L-Leucine [extracellular] <=> H+ [cytosol] + L-Leucine [cytosol] | several | - | (peg.2672 and peg.2673) or (peg.2671) or (peg.2963) | -
rxn05601: lipoic acid transport via ABC system | H2O [cytosol] + ATP [cytosol] + Lipoate [extracellular] => ADP [cytosol] + Phosphate [cytosol] + H+ [cytosol] + Lipoate [cytosol] | several | - | unknown gene | -
rxn05305: LYSt3r | L-Lysine [cytosol] + H+ [extracellular] <=> L-Lysine [extracellular] + H+ [cytosol] | several | - | peg.1086 | -
rxn05603: D-malate transport in via proton symport | H+ [extracellular] + D-Malate [extracellular] => H+ [cytosol] + D-Malate [cytosol] | several | - | unknown gene | -
rxn05605: L-malate transport in via proton symport | H+ [extracellular] + L-Malate [extracellular] => H+ [cytosol] + L-Malate [cytosol] | several | 2.A.56.-.- | (peg.447) or (peg.757) or (peg.3882) | -
rxn05207: Na+/malate symporter | L-Malate [extracellular] + Na+ [extracellular] => L-Malate [cytosol] + Na+ [cytosol] | several | - | peg.3161 | -
rxn05170: Maltose-ABC transport | H2O [cytosol] + ATP [cytosol] + Maltose [extracellular] => ADP [cytosol] + Phosphate [cytosol] + H+ [cytosol] + Maltose [cytosol] | several | 3.6.3.18, 3.6.3.19, 3.A.1.1.- | (peg.3465) or (peg.3467) or (peg.3466) or (peg.3421) or (peg.3422) or (peg.3420) or (peg.3030) or (peg.3032) or (peg.3031) | -
rxn05608: Maltotriose transport via ABC system | H2O [cytosol] + ATP [cytosol] + Amylotriose [extracellular] => ADP [cytosol] + Phosphate [cytosol] + H+ [cytosol] + Amylotriose [cytosol] | several | 3.6.3.18 | unknown gene | -
rxn05609: MAN1P transport in/out via proton symport | H+ [extracellular] + D-Mannose1-phosphate [extracellular] <=> H+ [cytosol] + D-Mannose1-phosphate [cytosol] | several | - | unknown gene | -
rxn05676: MAN6P transport in/out via proton symport | H+ [extracellular] + D-mannose-6-phosphate [extracellular] <=> H+ [cytosol] + D-mannose-6-phosphate [cytosol] | several | - | unknown gene | -
rxn05611: D-mannose transport in via proton symport | H+ [extracellular] + D-Mannose [extracellular] => H+ [cytosol] + D-Mannose [cytosol] | several | - | peg.1052 | -
rxn05612: melibiose transport in via symport | H+ [extracellular] + Melibiose [extracellular] => H+ [cytosol] + Melibiose [cytosol] | several | - | unknown gene | -
rxn05183: D-Methionine-ABC transport | H2O [cytosol] + ATP [cytosol] + D-Methionine [extracellular] => ADP [cytosol] + Phosphate [cytosol] + H+ [cytosol] + D-Methionine [cytosol] | several | 7.4.2.j | (peg.3278) or (peg.3280) or (peg.3279) or (peg.2938) or (peg.2937) or (peg.2939) or (peg.2941) or (peg.2940) | -
rxn05613: L-methionine S-oxide transport via ABC system | H2O [cytosol] + ATP [cytosol] + L-Methionine S-oxide [extracellular] => ADP [cytosol] + Phosphate [cytosol] + H+ [cytosol] + L-Methionine S-oxide [cytosol] | several | - | (peg.3278) or (peg.3280) or (peg.3279) or (peg.2938) or (peg.2937) or (peg.2939) or (peg.2941) or (peg.2940) | -
rxn05614: L-methionine R-oxide transport via ABC system | H2O [cytosol] + ATP [cytosol] + L-methionine R-oxide [extracellular] => ADP [cytosol] + Phosphate [cytosol] + H+ [cytosol] + L-methionine R-oxide [cytosol] | several | - | (peg.3278) or (peg.3280) or (peg.3279) or (peg.2938) or (peg.2937) or (peg.2939) or (peg.2941) or (peg.2940) | -
rxn05149: Manganese-ABC transport | H2O [cytosol] + ATP [cytosol] + Mn2+ [extracellular] => ADP [cytosol] + Phosphate [cytosol] + Mn2+ [cytosol] + H+ [cytosol] | several | 3.6.3.35, 3.A.1.15.-, 7.2.2.c | (peg.3077) or (peg.3078) or (peg.3080) or (peg.3079) | -
rxn05618: manganese transport in via proton symport | Mn2+ [extracellular] + H+ [extracellular] => Mn2+ [cytosol] + H+ [cytosol] | several | 2.A.55.-.- | peg.436 | -
rxn05620: MOPS transport via ABC system | H2O [cytosol] + ATP [cytosol] + MOPS [extracellular] => ADP [cytosol] + Phosphate [cytosol] + H+ [cytosol] + MOPS [cytosol] | several | - | (peg.884) or (peg.883) or (peg.882) | -
rxn05621: methanesulfonate transport via ABC system | H2O [cytosol] + ATP [cytosol] + methanesulfonate [extracellular] => ADP [cytosol] + Phosphate [cytosol] + H+ [cytosol] + methanesulfonate [cytosol] | several | - | (peg.884) or (peg.883) or (peg.882) | -
rxn05622: sodium transport out via ABC system | H2O [cytosol] + ATP [cytosol] + Na+ [cytosol] => ADP [cytosol] + Phosphate [cytosol] + H+ [cytosol] + Na+ [extracellular] | several | 3.6.3.7, 7.2.2.1, 7.2.2.3 | (peg.276) or (peg.277) | -
rxn05310: NACUP | Niacin [extracellular] => Niacin [cytosol] | several | - | unknown gene | -
rxn05209: Proton sodium antiport | H+ [extracellular] + Na+ [cytosol] => H+ [cytosol] + Na+ [extracellular] | several | - | (peg.3348) or (peg.1165) or (BG14181) or (peg.3168) or (peg.3169) or (peg.3164) or (peg.3163) or (peg.985) or (BG12345) or (peg.968) or (peg.3165) | -
rxn05466: Ammonia transport via diffusion | NH3 [extracellular] <=> NH3 [cytosol] | several | - | peg.3658 | -
rxn05627: nitrate transport in via proton symport | H+ [extracellular] + Nitrate [extracellular] => H+ [cytosol] + Nitrate [cytosol] | several | - | peg.334 | -
rxn05748: nitrate reductase | 2 H+ [cytosol] + Nitrate [cytosol] + mql7 [cytosol] => H2O [cytosol] + 2 H+ [extracellular] + Nitrite [cytosol] + Menaquinone 7 [cytosol] | several | 1.7.99.4 | (peg.333 and peg.332) or (peg.3734 and peg.3733 and peg.3735) | -
rxn05626: nitrite transport out via proton antiport | H+ [extracellular] + Nitrite [cytosol] => H+ [cytosol] + Nitrite [extracellular] | several | - | (peg.3739) or (peg.3811) | -
rxn05625: nitrite transport in via proton symport | H+ [extracellular] + Nitrite [extracellular] => H+ [cytosol] + Nitrite [cytosol] | several | - | peg.3811 | -
rxn05749: succinate dehydrogenase | 2 H+ [extracellular] + FADH2 [cytosol] + Menaquinone 7 [cytosol] => FAD [cytosol] + 2 H+ [cytosol] + mql7 [cytosol] | several | - | peg.2846 and peg.2847 and peg.2848 | -
rxn10044: cytochrome-c reductase (menaquinol 7: 3 protons) | H+ [cytosol] + 2 Cytochrome c3+ [cytosol] + mql7 [cytosol] => 3 H+ [extracellular] + 2 Cytochrome c2+ [cytosol] + Menaquinone 7 [cytosol] | several | 1.10.2.2 | peg.2258 and peg.2259 and peg.2260 | -
rxn10043: cytochrome-c oxidase (H+/e- = 2) | 0.5 O2 [cytosol] + 6 H+ [cytosol] + 2 Cytochrome c2+ [cytosol] => H2O [cytosol] + 4 H+ [extracellular] + 2 Cytochrome c3+ [cytosol] | several | 1.9.3.1 | peg.1494 and peg.1493 and peg.1492 and peg.1491 | -
rxn10045: menaquinol oxidase (7:1 protons) | 0.5 O2 [cytosol] + 2 H+ [cytosol] + mql7 [cytosol] => H2O [cytosol] + 2 H+ [extracellular] + Menaquinone 7 [cytosol] | several | - | (peg.3075 and peg.3074) or (peg.3880 and peg.3881) | -
rxn10046: menauinol oxidase (7:2 protons) | 0.5 O2 [cytosol] + 4 H+ [cytosol] + mql7 [cytosol] => H2O [cytosol] + 4 H+ [extracellular] + Menaquinone 7 [cytosol] | several | - | peg.3820 and peg.3819 and peg.3821 and peg.3822 | -
rxn05468: O2 transport via diffusion | O2 [extracellular] <=> O2 [cytosol] | several | - | unknown gene | -
rxn05628: ornithine transport in via proton symport | Ornithine [extracellular] + H+ [extracellular] => Ornithine [cytosol] + H+ [cytosol] | several | - | peg.3340 | -
rxn05629: Palatinose transport in via proton symport | H+ [extracellular] + Palatinose [extracellular] => H+ [cytosol] + Palatinose [cytosol] | several | - | unknown gene | -
rxn05630: Phosphoenolpyruvate transport in via proton symport | Phosphoenolpyruvate [extracellular] + H+ [extracellular] <=> Phosphoenolpyruvate [cytosol] + H+ [cytosol] | several | - | unknown gene | -
rxn05485: N-Acetyl-D-glucosamine transport via PEP:Pyr PTS | Phosphoenolpyruvate [cytosol] + N-Acetyl-D-glucosamine [extracellular] => Pyruvate [cytosol] + N-Acetyl-D-glucosamine 6-phosphate [cytosol] | several | - | (peg.1392) or (peg.770) or (BG10201) | -
rxn05469: Pyruvate transport via proton symport | Pyruvate [extracellular] + H+ [extracellular] <=> Pyruvate [cytosol] + H+ [cytosol] | several | - | unknown gene | -
rxn05501: arbutin transport via PEP:Pyr PTS | Phosphoenolpyruvate [cytosol] + Ursin [extracellular] => Pyruvate [cytosol] + Arbutin-6P [cytosol] | several | 2.7.1.69 | (peg.1392) or (peg.3932) or (BG10201) | -
rxn05518: cellobiose transport via PEP:Pyr PTS | Phosphoenolpyruvate [cytosol] + CELB [extracellular] => Pyruvate [cytosol] + cellobiose 6-phoshate [cytosol] | several | 2.7.1.69 | (peg.1392) or (peg.583) or (peg.581) or (peg.582) or (BG10201) or (peg.1392) or (peg.3844) or (BG10201) or (peg.1392) or (peg.3862) or (peg.3863) or (BG10201) or (peg.3864) | -
rxn05560: D-fructose transport via PEP:Pyr PTS | Phosphoenolpyruvate [cytosol] + D-Fructose [extracellular] => Pyruvate [cytosol] + D-fructose-1-phosphate [cytosol] | several | 2.7.1.69 | (peg.1392) or (peg.2710) or (peg.2709) or (peg.2707) or (BG10201) or (peg.2708) or (peg.1392) or (peg.1442) or (BG10201) | -
rxn05567: Galactitol transport via PEP:Pyr PTS | Phosphoenolpyruvate [cytosol] + Dulcose [extracellular] => Pyruvate [cytosol] + Galactitol 1-phosphate [cytosol] | several | - | unknown gene | -
rxn05569: D-glucosamine transport via PEP:Pyr PTS | Phosphoenolpyruvate [cytosol] + GLUM [extracellular] => Pyruvate [cytosol] + D-Glucosamine phosphate [cytosol] | several | 2.7.1.69 | (peg.1392) or (peg.236) or (BG10201) | -
rxn05226: Glucose-phosphotransferase (PTS) system | D-Glucose [extracellular] + Phosphoenolpyruvate [cytosol] => Pyruvate [cytosol] + D-glucose-6-phosphate [cytosol] | several | 2.7.1.69 | (peg.1392) or (peg.1391) or (BG10201) | -
rxn05607: maltose transport via PEP:Pyr PTS | Phosphoenolpyruvate [cytosol] + Maltose [extracellular] => Pyruvate [cytosol] + maltose-6-phosphate [cytosol] | several | - | (peg.1392) or (peg.820) or (BG10201) | -
rxn05610: D-mannose transport via PEP:Pyr PTS | Phosphoenolpyruvate [cytosol] + D-Mannose [extracellular] => Pyruvate [cytosol] + D-mannose-6-phosphate [cytosol] | several | 2.7.1.69 | (peg.1392) or (BG10201) or (peg.1202) | -
rxn05617: mannitol transport via PEP:Pyr PTS | Phosphoenolpyruvate [cytosol] + D-Mannitol [extracellular] => Pyruvate [cytosol] + D-mannitol-1-phosphate [cytosol] | several | 2.7.1.69 | (peg.1392) or (peg.399) or (BG10201) | -
rxn05647: salicin transport via PEP:Pyr PTS | Phosphoenolpyruvate [cytosol] + Salicin [extracellular] => Pyruvate [cytosol] + Salicin-6P [cytosol] | several | - | (peg.1392) or (peg.3932) or (BG10201) | -
rxn05655: sucrose transport via PEP:Pyr PTS | Phosphoenolpyruvate [cytosol] + Sucrose [extracellular] => Pyruvate [cytosol] + 6-Phosphosucrose [cytosol] | several | - | (peg.1392) or (BG11567) or (BG10201) or (peg.1392) or (BG10595) or (BG10201) | -
rxn02005: trehalose transport via PEP:Pyr PTS | Phosphoenolpyruvate [cytosol] + TRHL [extracellular] => Pyruvate [cytosol] + Trehalose 6-phosphate [cytosol] | several | 2.7.1.69 | (peg.1392) or (peg.780) or (BG10201) | -
rxn05306: PHEt6 | L-Phenylalanine [extracellular] + H+ [extracellular] <=> L-Phenylalanine [cytosol] + H+ [cytosol] | several | 2.A.3.1.- | unknown gene | -
rxn05145: Orthophosphate-ABC transport | H2O [cytosol] + ATP [cytosol] + Phosphate [extracellular] => ADP [cytosol] + 2 Phosphate [cytosol] + H+ [cytosol] | several | 3.6.3.27, 3.A.1.7.-, 7.3.2.1 | (peg.2499) or (peg.2503) or (peg.2502) or (peg.2500) or (peg.2501) | -
rxn05312: PIt6 | Phosphate [extracellular] + H+ [extracellular] <=> Phosphate [cytosol] + H+ [cytosol] | several | 2.A.20.-.- | peg.1286 | -
rxn05313: PIt8 | Phosphate [extracellular] + 3 Na+ [extracellular] => Phosphate [cytosol] + 3 Na+ [cytosol] | several | 2.A.58.-.- | peg.2545 | -
rxn05308: PNTOt2 | H+ [extracellular] + PAN [extracellular] <=> H+ [cytosol] + PAN [cytosol] | several | - | peg.3829 | -
rxn05634: propionate transport in/out via proton symport | H+ [extracellular] + Propionate [extracellular] <=> H+ [cytosol] + Propionate [cytosol] | several | 2.A.20.-.- | unknown gene | -
rxn05635: diphosphate transport in via ABC system | H2O [cytosol] + ATP [cytosol] + PPi [extracellular] => ADP [cytosol] + Phosphate [cytosol] + PPi [cytosol] + H+ [cytosol] | several | - | unknown gene | -
rxn05636: Uric acid permease | H+ [extracellular] + Urate [extracellular] => H+ [cytosol] + Urate [cytosol] | several | - | (peg.3249) or (peg.3250) | -
rxn10073: proline betaine transport in via ABC system | H2O [cytosol] + ATP [cytosol] + Stachydrine [extracellular] => ADP [cytosol] + Phosphate [cytosol] + H+ [cytosol] + Stachydrine [cytosol] | several | - | (peg.299) or (peg.301) or (peg.300) or (peg.3389) or (peg.3388) or (peg.3386) or (peg.3387) | -
rxn05638: L-proline transport in via proton symport | H+ [extracellular] + L-Proline [extracellular] => H+ [cytosol] + L-Proline [cytosol] | several | - | (peg.323) or (peg.1962) or (peg.667) or (peg.3056) | -
rxn05639: D-O-Phosphoserine transport in/out via proton symport | H+ [extracellular] + D-O-Phosphoserine [extracellular] <=> H+ [cytosol] + D-O-Phosphoserine [cytosol] | several | - | unknown gene | -
rxn05640: O-Phospho-L-serine transport in via proton symport | H+ [extracellular] + phosphoserine [extracellular] <=> H+ [cytosol] + phosphoserine [cytosol] | several | - | unknown gene | -
rxn05641: Puromycin efflux  via ABC system | H2O [cytosol] + ATP [cytosol] + Puromycin [cytosol] => ADP [cytosol] + Phosphate [cytosol] + H+ [cytosol] + Puromycin [extracellular] | several | 3.6.3.44 | peg.308 | -
rxn05643: Raffinose transport in via proton symport | H+ [extracellular] + Melitose [extracellular] => H+ [cytosol] + Melitose [cytosol] | several | - | unknown gene | -
rxn05645: riboflavin transport in/out via proton symport | H+ [extracellular] + Riboflavin [extracellular] <=> H+ [cytosol] + Riboflavin [cytosol] | several | - | unknown gene | -
rxn05646: L-rhamnose transport via proton symport | H+ [extracellular] + L-Rhamnose [extracellular] => H+ [cytosol] + L-Rhamnose [cytosol] | several | - | unknown gene | -
rxn05648: D-sorbitol transport in via proton symport | H+ [extracellular] + Sorbitol [extracellular] => H+ [cytosol] + Sorbitol [cytosol] | several | - | peg.616 | -
rxn05649: D-serine transport in/out via proton symport | H+ [extracellular] + D-Serine [extracellular] <=> H+ [cytosol] + D-Serine [cytosol] | several | 2.A.3.1.- | unknown gene | -
rxn05307: SERt2 | L-Serine [extracellular] + H+ [extracellular] => L-Serine [cytosol] + H+ [cytosol] | several | 2.A.42.-.- | unknown gene | -
rxn05651: sulfate transport in via proton symport | Sulfate [extracellular] + H+ [extracellular] => Sulfate [cytosol] + H+ [cytosol] | several | 2.A.53.-.- | (peg.158) or (peg.1560) or (peg.3472) | -
rxn05652: spermidine transport out via proton antiport | H+ [extracellular] + Spermidine [cytosol] => H+ [cytosol] + Spermidine [extracellular] | several | - | peg.2661 | -
rxn05653: L-sorbose reversible transport | L-Sorbose [extracellular] <=> L-Sorbose [cytosol] | several | - | unknown gene | -
rxn05654: succinate transporter in/out via proton symport | Succinate [extracellular] + H+ [extracellular] <=> Succinate [cytosol] + H+ [cytosol] | several | 2.A.56.-.- | (peg.757) or (peg.447) | -
rxn05656: sulfoacetate transport via ABC system | H2O [cytosol] + ATP [cytosol] + Sulfoacetate [extracellular] => ADP [cytosol] + Phosphate [cytosol] + H+ [cytosol] + Sulfoacetate [cytosol] | several | - | (peg.884) or (peg.883) or (peg.882) | -
rxn05172: Taurine-ABC transport | H2O [cytosol] + ATP [cytosol] + Taurine [extracellular] => ADP [cytosol] + Phosphate [cytosol] + H+ [cytosol] + Taurine [cytosol] | several | 3.6.3.36, 3.A.1.17.- | (peg.884) or (peg.883) or (peg.882) | -
rxn05657: thioglycolate transport via ABC system | H2O [cytosol] + ATP [cytosol] + Thioglycolate [extracellular] => ADP [cytosol] + Phosphate [cytosol] + H+ [cytosol] + Thioglycolate [cytosol] | several | - | unknown gene | -
rxn05200: Thymidine ion-coupled transport | H+ [extracellular] + Thymidine [extracellular] => H+ [cytosol] + Thymidine [cytosol] | several | - | (peg.3946) or (peg.3907) or (peg.3224) | -
rxn05659: thymine transport in/out via proton symport | H+ [extracellular] + Thymine [extracellular] <=> H+ [cytosol] + Thymine [cytosol] | several | - | unknown gene | -
rxn05300: THRt2 | H+ [extracellular] + L-Threonine [extracellular] => H+ [cytosol] + L-Threonine [cytosol] | several | - | unknown gene | -
rxn05661: TMP transport in/out via proton symport | H+ [extracellular] + Trimetaphosphate [extracellular] <=> H+ [cytosol] + Trimetaphosphate [cytosol] | several | - | unknown gene | -
rxn05663: L-tryptophan transport in via proton symport | L-Tryptophan [extracellular] + H+ [extracellular] => L-Tryptophan [cytosol] + H+ [cytosol] | several | 2.A.3.1.- | peg.1001 | -
rxn05301: TYRt6 | H+ [extracellular] + L-Tyrosine [extracellular] <=> H+ [cytosol] + L-Tyrosine [cytosol] | several | 2.A.3.1.- | unknown gene | -
rxn05665: UMP transport in via proton symport | H+ [extracellular] + UMP [extracellular] <=> H+ [cytosol] + UMP [cytosol] | several | - | unknown gene | -
rxn05197: Uracil ion-coupled transport | H+ [extracellular] + Uracil [extracellular] <=> H+ [cytosol] + Uracil [cytosol] | several | 2.A.40.-.- | (peg.3654) or (peg.1550) | -
rxn05667: Urea transport via facilitate diffusion | Urea [extracellular] <=> Urea [cytosol] | several | - | unknown gene | -
rxn05199: Uridine ion-coupled transport | H+ [extracellular] + Uridine [extracellular] => H+ [cytosol] + Uridine [cytosol] | several | - | (peg.3224) or (peg.3946) or (peg.3907) | -
rxn05669: L-valine transport in via proton symport | H+ [extracellular] + L-Valine [extracellular] => H+ [cytosol] + L-Valine [cytosol] | several | - | (peg.2963) or (peg.2672 and peg.2673) or (peg.2671) | -
rxn05202: Xanthine ion-coupled transport | H+ [extracellular] + XAN [extracellular] <=> H+ [cytosol] + XAN [cytosol] | several | 2.A.40.-.- | peg.2211 | -
rxn05680: Xanthosine transport via proton symport | H+ [extracellular] + Xanthosine [extracellular] <=> H+ [cytosol] + Xanthosine [cytosol] | several | - | peg.3876 | -
rxn05671: D-xylose transport in via proton symport | H+ [extracellular] + Xylose [extracellular] => H+ [cytosol] + Xylose [cytosol] | several | - | peg.3402 | -
rxn05489: acetoin transport via ABC system | H2O [cytosol] + ATP [cytosol] + ACTN [extracellular] => ADP [cytosol] + Phosphate [cytosol] + H+ [cytosol] + ACTN [cytosol] | several | - | (peg.3044) or (peg.3048) or (peg.3045) or (peg.3047) or (peg.3046) | -
rxn05490: acetoin efflux  via ABC system | H2O [cytosol] + ATP [cytosol] + ACTN [cytosol] => ADP [cytosol] + Phosphate [cytosol] + H+ [cytosol] + ACTN [extracellular] | several | - | (peg.3044) or (peg.3048) or (peg.3045) or (peg.3047) or (peg.3046) | -
rxn05513: calcium efflux  via ABC system | H2O [cytosol] + ATP [cytosol] + Ca2+ [cytosol] => ADP [cytosol] + Phosphate [cytosol] + Ca2+ [extracellular] + H+ [cytosol] | several | 3.6.3.-, 3.6.3.8, 7.2.2.h | peg.1567 | -
rxn05514: calcium transport in/out via proton antiporter | Ca2+ [cytosol] + H+ [extracellular] <=> Ca2+ [extracellular] + H+ [cytosol] | several | 2.A.19.-.- | peg.792 | -
rxn05213: citrate-Ca2+:H+ symporter | Ca2+ [extracellular] + H+ [extracellular] + Citrate [extracellular] => Ca2+ [cytosol] + H+ [cytosol] + Citrate [cytosol] | several | - | (peg.761) or (peg.3911) | -
rxn05214: Citrate-Mg2+:H+ symporter | H+ [extracellular] + Citrate [extracellular] + Mg [extracellular] => H+ [cytosol] + Citrate [cytosol] + Mg [cytosol] | several | - | peg.761 | -
rxn05616: magnesium transport in/out via permease (no H+) | Mg [cytosol] <=> Mg [extracellular] | several | 1.A.35.-.- | (peg.2478) or (peg.800) or (peg.1332) | -
rxn05589: isocitrate transport in via Mg complex | H+ [extracellular] + Mg [extracellular] + Isocitrate [extracellular] => H+ [cytosol] + Mg [cytosol] + Isocitrate [cytosol] | several | - | peg.761 | -
rxn05523: citrate transport in via Zn complex | Zn2+ [extracellular] + H+ [extracellular] + Citrate [extracellular] => Zn2+ [cytosol] + H+ [cytosol] + Citrate [cytosol] | several | - | peg.761 | -
rxn05315: ZN2t4 | Zn2+ [cytosol] + H+ [extracellular] + K+ [extracellular] => Zn2+ [extracellular] + H+ [cytosol] + K+ [cytosol] | several | - | BG11931 | -
rxn05150: Zinc-ABC transport | H2O [cytosol] + ATP [cytosol] + Zn2+ [extracellular] => ADP [cytosol] + Phosphate [cytosol] + Zn2+ [cytosol] + H+ [cytosol] | several | 3.A.1.15.-, 7.2.2.s | (peg.286) or (peg.287) or (peg.288) | -
rxn05602: L-lactate reversible transport via proton symport | H+ [extracellular] + L-Lactate [extracellular] <=> H+ [cytosol] + L-Lactate [cytosol] | several | - | (peg.3425) or (peg.307) | -
rxn05604: malate-H+/Na+-lactate antiporter | 2 H+ [extracellular] + L-Malate [extracellular] + L-Lactate [cytosol] + Na+ [cytosol] => 2 H+ [cytosol] + L-Malate [cytosol] + L-Lactate [extracellular] + Na+ [extracellular] | several | - | peg.2361 | -
rxn05219: L-Methionine ABC transport | H2O [cytosol] + ATP [cytosol] + L-Methionine [extracellular] => ADP [cytosol] + Phosphate [cytosol] + L-Methionine [cytosol] + H+ [cytosol] | several | 3.6.3.22 | (peg.2938) or (peg.2937) or (peg.2939) or (peg.2941) or (peg.2940) or (peg.3278) or (peg.3280) or (peg.3279) | -
rxn05615: L-methionine transport out via proton antiport | L-Methionine [cytosol] + H+ [extracellular] => L-Methionine [extracellular] + H+ [cytosol] | several | - | unknown gene | -
rxn05160: D-Ribose ABC transport | H2O [cytosol] + ATP [cytosol] + D-Ribose [extracellular] => ADP [cytosol] + Phosphate [cytosol] + H+ [cytosol] + D-Ribose [cytosol] | several | 3.6.3.17 | (peg.3602) or (peg.3601) or (peg.3603) or (peg.3600) | -
rxn05644: D-ribose transport out via ABC system | H2O [cytosol] + ATP [cytosol] + D-Ribose [cytosol] => ADP [cytosol] + Phosphate [cytosol] + H+ [cytosol] + D-Ribose [extracellular] | several | 3.A.1.2.- | (peg.3602) or (peg.3601) or (peg.3603) or (peg.3600) | -